Cardiolipin Biosynthesis CL(12:0/i-17:0/20:0/24:0) (PW270624)

Organism: Mus musculus
Category: Metabolic
Propagated by homology from PW196129

Description
Cardiolipin (CL) is an important component of the inner mitochondrial membrane where it constitutes about 20% of the total lipid composition. It is essential for the optimal function of numerous enzymes that are involved in mitochondrial energy metabolism (Wikipedia). Cardiolipin biosynthesis occurs mainly in the mitochondria, but there also exists an alternative synthesis route for CDP-diacylglycerol that takes place in the endoplasmic reticulum. This second route may supplement this pathway. All membrane-localized enzymes are coloured dark green in the image. First, dihydroxyacetone phosphate (or glycerone phosphate) from glycolysis is used by the cytosolic enzyme glycerol-3-phosphate dehydrogenase [NAD(+)] to synthesize sn-glycerol 3-phosphate. Second, the mitochondrial outer membrane enzyme glycerol-3-phosphate acyltransferase esterifies an acyl-group to the sn-1 position of sn-glycerol 3-phosphate to form 1-acyl-sn-glycerol 3-phosphate (lysophosphatidic acid or LPA). Third, the enzyme 1-acyl-sn-glycerol-3-phosphate acyltransferase converts LPA into phosphatidic acid (PA or 1,2-diacyl-sn-glycerol 3-phosphate) by esterifying an acyl-group to the sn-2 position of the glycerol backbone. PA is then transferred to the inner mitochondrial membrane to continue cardiolipin synthesis. Fourth, magnesium-dependent phosphatidate cytidylyltransferase catalyzes the conversion of PA into CDP-diacylglycerol. Fifth, CDP-diacylglycerol--glycerol-3-phosphate 3-phosphatidyltransferase synthesizes phosphatidylglycerophosphate (PGP). Sixth, phosphatidylglycerophosphatase and protein-tyrosine phosphatase dephosphorylates PGP to form phosphatidylglycerol (PG). Last, cardiolipin synthase catalyzes the synthesis of cardiolipin by transferring a phosphatidyl group from a second CDP-diacylglycerol to PG. It requires a divalent metal cation cofactor.

Reactions among these elements
1. Dihydroxyacetone phosphate + NADH => Glycerol 3-phosphate + NAD; catalyst: Glycerol-3-phosphate dehydrogenase [NAD(+)], cytoplasmic (Gpd1)
2. Lauroyl-CoA + Glycerol 3-phosphate => Coenzyme A + LysoPA(12:0/0:0); catalyst: Glycerol-3-phosphate acyltransferase (Gpam), glycerol-3-phosphate acyltransferase

Proteins
Glycerol-3-phosphate dehydrogenase [NAD(+)], cytoplasmic (Gpd1, P13707); Glycerol-3-phosphate dehydrogenase [NAD(+)], cytoplasmic (Gpd1, Q5DTS5); 1-Acyl-sn-glycerol-3-phosphate acyltransferase epsilon (Agpat5, Q9D1E8); 1-acyl-sn-glycerol-3-phosphate acyltransferase epsilon (Agpat5, Q8CGN6); Phosphatidate cytidylyltransferase 2 (Cds2, Q99L43); Phosphatidate cytidylyltransferase 2 (Cds2, Q6NSU1); CDP-diacylglycerol--glycerol-3-phosphate 3-phosphatidyltransferase, mitochondrial (Pgs1, Q8BHF7); CDP-diacylglycerol--glycerol-3-phosphate 3-phosphatidyltransferase, mitochondrial (Pgs1, Q8R4R7); Phosphatidylglycerophosphatase and protein-tyrosine phosphatase 1 (Ptpmt1, Q66GT5); Phosphatidylglycerophosphatase and protein-tyrosine phosphatase 1 (Ptpmt1, Q9D622); Glycerol-3-phosphate acyltransferase; Cardiolipin synthase

Genes in the diagram
Gpam, Crls1

Metabolites
CDP-DG(20:0/24:0); Coenzyme A; Cytidine monophosphate; Cytidine triphosphate; Dihydroxyacetone phosphate; Glycerol 3-phosphate; Hydrogen Ion; Isoheptadecanoyl-CoA; Lauroyl-CoA; LysoPA(12:0/0:0); NAD; NADH; PG(16:0/16:0); Phosphate; Pyrophosphate; Water